modelGb7_bin15 (Angione-Lab/XTREAM-WP2-metabolic-modelling): Anaplerotic Reactions
Organism: an organism or community that the file does not name
3 reactions and 2 genes.
The model file names no subsystems; reactions are grouped by the subsystem or pathway that their identifiers have in BiGG, VMH, KEGG or MetaCyc, so a group may be only a fragment of its pathway.

1. Inorganic diphosphatase, EC 3.6.1.1
   H2O + Diphosphate => H+ + 2 Phosphate  (cytosol)
   Genes: NODE_17872_length_5268_cov_90_755995

2. Inorganic triphosphatase, EC 3.6.1.25
   H2O + Inorganic triphosphate => H+ + Phosphate + Diphosphate  (cytosol)
   Genes: NODE_17872_length_5268_cov_90_755995

3. Phosphoenolpyruvate carboxykinase, EC 4.1.1.49
   ATP + Oxaloacetate => ADP + CO2 + Phosphoenolpyruvate  (cytosol)
   Genes: NODE_5284_length_9933_cov_118_140818

Genes: NODE_17872_length_5268_cov_90_755995, NODE_5284_length_9933_cov_118_140818